blankName (saracardoso/Metabolic_Models), a genome-scale metabolic model of Homo sapiens: subsystems with one or two reactions

- H+ + heptadecanoyl-CoA + NADPH + O2 => (10Z)-heptadecenoyl-CoA + 2 H2O + NADP+ in the cytosol. MAR02288 (EC 1.14.19.1), encoded by SCD or SCD5.
- H+ + heptadecanoyl-CoA + NADPH + O2 => 9-heptadecenoyl-CoA + 2 H2O + NADP+ in the cytosol. MAR02289 (EC 1.14.19.1), encoded by SCD or SCD5.
Subsystem: Fatty acid desaturation (odd-chain)

- H+ + lipoic acid + NADH <=> dihydrolipoate + NAD+ in the cytosol. MAR06397 (EC 1.8.1.4), encoded by DLD.
Subsystem: Lipoic acid metabolism

- 10 CoA + 10 H2O + 10 NAD+ + 10 O2 + tricosanoyl-CoA => 10 acetyl-CoA + 10 H+ + 10 H2O2 + 10 NADH + propanoyl-CoA in the peroxisome. MAR03056, no gene assigned. PMID 16756494.
Subsystem: Beta oxidation of odd-chain fatty acids (peroxisomal)

- 2 ATP + CO2 + H2O + NH4+ => 2 ADP + carbamoyl-phosphate + 3 H+ + Pi in the mitochondria. Carbon-Dioxide:Ammonia Ligase (ADP-Forming, Carbamate-Phosphorylating) (EC 6.3.4.16), encoded by CPS1. PMID 15897806, 175068, 2893372, 3886433, 4347313, 7248316. Closed in the default model.
- 4-aminobutanal <=> 1-pyrroline + H2O in the cytosol. RE0691C, no gene assigned. PMID 10047787, 7040832.
Subsystem: Urea cycle

- monodehydroascorbate => dehydroascorbic acid + H+ in the cytosol. RE2898C (EC 1.1.1.188), no gene assigned. PMID 11160563.
Subsystem: Vitamin C metabolism

- FAD + H2O => AMP + 2 H+ + FMN in the extracellular. FAD Diphosphatase, encoded by ENPP1. Closed in the default model.
Subsystem: Vitamin B2 metabolism

- H2O + CoA => Pi + dephospho-CoA in the extracellular. Lysosomal Acid Phosphorylase (CoA), no gene assigned. Closed in the default model.
Subsystem: CoA catabolism

- ATP + CoA + benzoate => AMP + PPi + Benzoyl Coenzyme A in the mitochondria. Benzoyl Coenzyme A Formation, no gene assigned. PMID 20849615, 23342949.
- glycine + Benzoyl Coenzyme A => CoA + H+ + hippurate in the mitochondria. Hippurate (Benzoylglycinate) Formation, no gene assigned. PMID 20849615, 23342949.
Subsystem: Hippurate metabolism